One subsystem of AGORA2 Staphylococcus aureus subsp aureus CGS03, a genome-scale metabolic model of Staphylococcus aureus subsp aureus CGS03, version 2.01: 66 reactions and 29 genes.

- 2,3-cyclic UMP(1-) + H2O → 3-UMP(2-) + H+ in the cytosol. 2,3-Cyclic UMP 3-nucleotidohydrolase (EC 3.1.4.16), encoded by CGSSA03_RS19915 or CGSSA03_RS20420. MetaNetX MNXR34.
- 2,3-Cyclic CMP + H2O → 3-cmp + H+ in the cytosol. 2,3-Cyclic CMP 3-nucleotidohydrolase (EC 3.1.4.16), encoded by CGSSA03_RS19915 or CGSSA03_RS20420. MetaNetX MNXR35.
- 2,3-Cyclic AMP + H2O → 3-AMP(2-) + H+ in the cytosol. 2,3-Cyclic AMP 3-nucleotidohydrolase (EC 3.1.4.16), encoded by CGSSA03_RS20420 or CGSSA03_RS19915. MetaNetX MNXR36.
- 2,3-Cyclic GMP + H2O → 3-GMP + H+ in the cytosol. 2,3-Cyclic GMP 3-nucleotidohydrolase (EC 3.1.4.16), encoded by CGSSA03_RS19915 or CGSSA03_RS20420. MetaNetX MNXR37.
- AMP + ATP ⇌ 2 ADP in the cytosol. Adenylate Kinase (EC 2.7.4.3), encoded by 543540.3.1434_17.peg. Rhea 12976; KEGG R00127; MetaNetX MNXR95450.
- AMP + triphosphate(5-) ⇌ ADP + Diphosphate in the cytosol. adenylate kinase (Inorganic triphosphate) (EC 2.7.4.3), encoded by CGSSA03_RS23295. MetaNetX MNXR480.
- AMP + GTP ⇌ ADP + GDP in the cytosol. Adentylate Kinase (GTP) (EC 2.7.4.10, 2.7.4.4), encoded by 543540.3.1434_17.peg. MetaNetX MNXR95452.
- ATP → 3,5-cyclic AMP(1-) + Diphosphate in the cytosol. Adenylate Cyclase (EC 4.6.1.1), encoded by CGSSA03_RS20015 or CGSSA03_RS20015. Rhea 15392; KEGG R00089; MetaNetX MNXR95444.
- H2O + adenosine 3,5-bismonophosphate(4-) → AMP + phosphate in the cytosol. 3, 5-Bisphosphate Nucleotidase (EC 3.1.3.7, 3.1.3.97), no gene assigned. Rhea 10043; KEGG R00188; MetaNetX MNXR96321.
- ATP + Cytidine → ADP + CMP + H+ in the cytosol. ATPcytidine 5-Phosphotransferase (EC 2.7.1.213, 2.7.1.48), encoded by CGSSA03_RS22550. Rhea 24677; KEGG R00513; MetaNetX MNXR97041.
- Cytidine + GTP → CMP + GDP + H+ in the cytosol. cytidine kinase (GTP) (EC 2.7.1.213, 2.7.1.48), encoded by CGSSA03_RS22550. Rhea 28165; KEGG R00517; MetaNetX MNXR97042.
- ATP + CMP ⇌ ADP + CDP in the cytosol. Cytidylate Kinase (CMP) (EC 2.7.4.14, 2.7.4.25), encoded by CGSSA03_RS25670. Rhea 11603; KEGG R00512; MetaNetX MNXR97047.
- AMP + CTP ⇌ ADP + CDP in the cytosol. adenylate kinase (CTP), encoded by 543540.3.1434_17.peg.
- ATP + CDP ⇌ ADP + CTP in the cytosol. Nucleoside-Diphosphate Kinase (ATP:CDP) (EC 2.7.4.6), encoded by CGSSA03_RS25615. Rhea 25240; KEGG R00570; MetaNetX MNXR101936.
- CTP + Reduced thioredoxin → dCTP + H2O + Oxidized thioredoxin in the cytosol. ribonucleoside-triphosphate reductase (CTP) (EC 1.17.4.2), encoded by CGSSA03_RS17265. KEGG R02022; MetaNetX MNXR104076.
- AMP + dCTP ⇌ ADP + dCDP in the cytosol. adenylate kinase (dCTP), encoded by 543540.3.1434_17.peg.
- ATP + dCMP ⇌ ADP + dCDP in the cytosol. Cytidylate Kinase (dCMP) (EC 2.7.4.13, 2.7.4.14, 2.7.4.25), encoded by CGSSA03_RS25670. Rhea 25097; KEGG R01665; MetaNetX MNXR97053.
- ATP + dCDP ⇌ ADP + dCTP in the cytosol. Nucleoside-Diphosphate Kinase (ATP:dCDP) (EC 2.7.4.6), encoded by CGSSA03_RS25615. Rhea 27681; KEGG R02326; MetaNetX MNXR101939.
- CDP + Reduced thioredoxin → dCDP + H2O + Oxidized thioredoxin in the cytosol. Ribonucleoside-Diphosphate Reductase (CDP) (EC 1.17.4.1), encoded by CGSSA03_RS24580 and CGSSA03_RS24575 and CGSSA03_RS24570. KEGG R02024; MetaNetX MNXR104064.
- ATP + Deoxyuridine → ADP + dUMP + H+ in the cytosol. Deoxyuridine Kinase (ATP:Deoxyuridine) (EC 2.7.1.145, 2.7.1.21), encoded by CGSSA03_RS27325. Rhea 28209; KEGG R02099; MetaNetX MNXR97817.
- dUMP + 5,10-Methylenetetrahydrofolate → 7,8-Dihydrofolate + dTMP in the cytosol. Thymidylate Synthase (EC 2.1.1.45), encoded by 543540.3.1852_20.peg. KEGG R02101; MetaNetX MNXR104889.
- ATP + dTMP → ADP + dTDP in the cytosol. DTMP Kinase (EC 2.7.4.12, 2.7.4.13, 2.7.4.9), encoded by CGSSA03_RS27885. Rhea 13520; KEGG R02094; MetaNetX MNXR97804.
- AMP + dTTP ⇌ ADP + dTDP in the cytosol. adenylate kinase (dTTP), encoded by 543540.3.1434_17.peg.
- ATP + dTDP ⇌ ADP + dTTP in the cytosol. Nucleoside-Diphosphate Kinase (ATP:dTDP) (EC 2.7.4.6), encoded by CGSSA03_RS25615. Rhea 27685; KEGG R02093; MetaNetX MNXR101937.
- Deoxyuridine + phosphate ⇌ 2-Deoxy-D-ribose 1-phosphate + uracil in the cytosol. Deoxyuridine Phosphorylase (EC 2.4.2.1, 2.4.2.2, 2.4.2.3, 2.4.2.4), encoded by (CGSSA03_RS26120 or CGSSA03_RS28515) or CGSSA03_RS27410. Rhea 22827; KEGG R02484; MetaNetX MNXR97818.
- H2O + Inosine → Hypoxanthine + D-ribose in the cytosol. Inosine hydrolase (EC 3.2.2.8), encoded by CGSSA03_RS20905. MetaNetX MNXR69281.
- ATP + GDP ⇌ ADP + GTP in the cytosol. Nucleoside-Diphosphate Kinase (ATP:GDP) (EC 2.7.4.6), encoded by CGSSA03_RS25615. Rhea 27689; KEGG R00330; MetaNetX MNXR96119.
- ATP + UDP ⇌ ADP + UTP in the cytosol. Nucleoside-Diphosphate Kinase (ATP:UDP) (EC 2.7.4.6), encoded by 543540.3.1893_16.peg. Rhea 25101; KEGG R00156; MetaNetX MNXR101935.
- ATP + Ammonium + UTP → ADP + CTP + 2 H+ + phosphate in the cytosol. CTP Synthase (NH3) (EC 6.3.4.2), encoded by CGSSA03_RS27365. Rhea 16600; KEGG R00571; MetaNetX MNXR96944.
- Cytidine + UTP → CMP + H+ + UDP in the cytosol. UTPcytidine 5-phosphotransferase (EC 2.7.1.48), encoded by CGSSA03_RS22550. MetaNetX MNXR73672.
- Reduced thioredoxin + UTP → dUTP + H2O + Oxidized thioredoxin in the cytosol. ribonucleoside-triphosphate reductase (UTP) (EC 1.17.4.2), encoded by CGSSA03_RS17265. KEGG R02023; MetaNetX MNXR104079.
- AMP + dUTP ⇌ ADP + dUDP in the cytosol. adenylate kinase (dUTP), encoded by 543540.3.1434_17.peg.
- ATP + dUDP ⇌ ADP + dUTP in the cytosol. Nucleoside-Diphosphate Kinase (ATP:dUDP) (EC 2.7.4.6), encoded by CGSSA03_RS25615. Rhea 28585; KEGG R02331; MetaNetX MNXR101938.
- AMP + UTP ⇌ ADP + UDP in the cytosol. Uridine triphosphate:AMP phosphotransferase (EC 2.7.4.10), encoded by 543540.3.1434_17.peg. MetaNetX MNXR73615.
- AMP + H2O → Adenosine + phosphate in the cytosol. 5-Nucleotidase (AMP) (EC 3.1.3.5), encoded by CGSSA03_RS24145. Rhea 29378; KEGG R00183; MetaNetX MNXR102037.
- Adenosine + phosphate ⇌ Adenine + alpha-D-Ribose 1-phosphate in the cytosol. Purine-Nucleoside Phosphorylase (Adenosine) (EC 2.4.2.1), encoded by CGSSA03_RS26120 or CGSSA03_RS28515. Rhea 27645; KEGG R01561; MetaNetX MNXR103343.
- phosphate + xanthosine ⇌ alpha-D-Ribose 1-phosphate + Xanthine in the cytosol. Purine-Nucleoside Phosphorylase (Xanthosine) (EC 2.4.2.-, 2.4.2.1), encoded by CGSSA03_RS28515 or CGSSA03_RS26120. Rhea 27641; KEGG R02297; MetaNetX MNXR103349.
- ADP + Reduced thioredoxin → dADP + H2O + Oxidized thioredoxin in the cytosol. Ribonucleoside-Diphosphate Reductase (ADP) (EC 1.17.4.1), encoded by CGSSA03_RS24575 and CGSSA03_RS24580 and CGSSA03_RS24570. KEGG R02017; MetaNetX MNXR104060.
- AMP + dATP ⇌ ADP + dADP in the cytosol. adenylate kinase (dATP), encoded by 543540.3.1434_17.peg.
- dATP + GMP ⇌ dADP + GDP in the cytosol. guanylate kinase (GMPdATP) (EC 2.7.4.8), encoded by CGSSA03_RS16135. MetaNetX MNXR69139.
- ATP + dADP ⇌ ADP + dATP in the cytosol. Nucleoside-Diphosphate Kinase (ATP:dADP) (EC 2.7.4.6), encoded by CGSSA03_RS25615. Rhea 27677; KEGG R01137; MetaNetX MNXR101940.
- ATP + dAMP(2-) ⇌ ADP + dADP in the cytosol. ATP:AMP Phosphotransferase Ec:2.7.4.11, encoded by CGSSA03_RS23295. MetaNetX MNXR68634.
- GDP + Reduced thioredoxin → dGDP + H2O + Oxidized thioredoxin in the cytosol. Ribonucleoside-Diphosphate Reductase (GDP) (EC 1.17.4.1), encoded by CGSSA03_RS24575 and CGSSA03_RS24580 and CGSSA03_RS24570. KEGG R02019; MetaNetX MNXR104062.
- AMP + dGTP ⇌ ADP + dGDP in the cytosol. adenylate kinase (dGTP), encoded by 543540.3.1434_17.peg.
- ATP + dGMP ⇌ ADP + dGDP in the cytosol. Deoxyguanylate Kinase (dGMP:ATP) (EC 2.7.4.12, 2.7.4.13, 2.7.4.8), encoded by CGSSA03_RS16135. Rhea 12700; KEGG R02090; MetaNetX MNXR97320.
- ATP + dGDP ⇌ ADP + dGTP in the cytosol. Nucleoside-Diphosphate Kinase (ATP:dGDP) (EC 2.7.4.6), encoded by CGSSA03_RS25615. Rhea 27693; KEGG R01857; MetaNetX MNXR96118.
- Reduced thioredoxin + UDP → dUDP + H2O + Oxidized thioredoxin in the cytosol. Ribonucleoside-Diphosphate Reductase (UDP) (EC 1.17.4.1), encoded by CGSSA03_RS24580 and CGSSA03_RS24575 and CGSSA03_RS24570. KEGG R02018; MetaNetX MNXR104066.
- ATP + Reduced thioredoxin → dATP + H2O + Oxidized thioredoxin in the cytosol. ribonucleoside-triphosphate reductase (ATP) (EC 1.17.4.2), encoded by CGSSA03_RS17265. KEGG R02014; MetaNetX MNXR104070.
- GTP + Reduced thioredoxin → dGTP + H2O + Oxidized thioredoxin in the cytosol. ribonucleoside-triphosphate reductase (GTP) (EC 1.17.4.2), encoded by CGSSA03_RS17265. KEGG R02020; MetaNetX MNXR104073.
- ATP + Thymidine → ADP + dTMP + H+ in the cytosol. Thymidine Kinase (ATP:Thymidine) (EC 2.7.1.145, 2.7.1.21), encoded by CGSSA03_RS27325. KEGG R01567; MetaNetX MNXR104885.
- ATP + UMP → ADP + UDP in the cytosol. uridylate kinase (UMP) (EC 2.7.4.22), no gene assigned.
- L-aspartate + GTP + IMP → N6-(1,2-Dicarboxyethyl)-AMP + GDP + 2 H+ + phosphate in the cytosol. Adenylosuccinate Synthase (EC 6.3.4.4), encoded by 543540.3.1603.peg. Rhea 15756; KEGG R01135; MetaNetX MNXR95495.
- Cytidine + ITP(3-) → CMP + H+ + IDP(3-) in the cytosol. ITPcytidine 5-phosphotransferase (EC 2.7.4.14), encoded by CGSSA03_RS25670. MetaNetX MNXR73711.
- ATP + IDP(3-) ⇌ ADP + ITP(3-) in the cytosol. Nucleoside-Diphosphate Kinase (ATP:IDP) (EC 2.7.4.6), encoded by CGSSA03_RS25615. Rhea 30350; KEGG R00722; MetaNetX MNXR101941.
- ATP + 2-deoxyadenosine → ADP + dAMP(2-) + H+ in the cytosol. Deoxyadenosine Kinase (EC 2.7.1.145, 2.7.1.74, 2.7.1.76), encoded by (CGSSA03_RS27100 or CGSSA03_RS27105) and (CGSSA03_RS27105 or CGSSA03_RS27100). Rhea 23455; KEGG R02089; MetaNetX MNXR97079.
- dAMP(2-) + H2O → 2-deoxyadenosine + phosphate in the cytosol. 5-Nucleotidase (dAMP) (EC 3.1.3.5, 3.1.3.89), encoded by CGSSA03_RS24145. Rhea 29374; KEGG R02088; MetaNetX MNXR102036.
- ATP + GMP ⇌ ADP + GDP in the cytosol. Guanylate Kinase (GMP:ATP) (EC 2.7.4.8), encoded by CGSSA03_RS16135. Rhea 20783; KEGG R00332; MetaNetX MNXR100144.
- GMP + 2 H+ + NADPH → IMP + NADP+ + Ammonium in the cytosol. GMP Reductase (EC 1.7.1.7), encoded by 543540.3.179.peg. Rhea 17188; KEGG R01134; MetaNetX MNXR100382.
- H2O + IMP + NAD+ → H+ + NADH + Xanthosine 5-phosphate in the cytosol. IMP Dehydrogenase (EC 1.1.1.205), encoded by 543540.3.1101_19.peg. Rhea 11711; KEGG R01130; MetaNetX MNXR100830.
- ATP + L-glutamine + H2O + Xanthosine 5-phosphate → AMP + L-glutamate + GMP + 2 H+ + Diphosphate in the cytosol. GMP Synthase (EC 6.3.5.2), encoded by 543540.3.1100_17.peg. Rhea 11683; KEGG R01231; MetaNetX MNXR100384.
- GMP + H2O → Guanosine + phosphate in the cytosol. 5-Nucleotidase (GMP) (EC 3.1.3.5), encoded by CGSSA03_RS24145. Rhea 27717; KEGG R01227; MetaNetX MNXR100381.
- Guanosine + H2O → Guanine + D-ribose in the cytosol. Guanosine ribohydrolase (EC 3.2.2.1), encoded by CGSSA03_RS20905. MetaNetX MNXR69180.
- H2O + Xanthosine 5-phosphate → phosphate + xanthosine in the cytosol. 5-Nucleotidase (XMP) (EC 3.1.3.5), encoded by CGSSA03_RS24145. Rhea 28533; KEGG R02719; MetaNetX MNXR102029.
- H2O + xanthosine → D-ribose + Xanthine in the cytosol. Xanthosine hydrolase (EC 3.2.2.8), encoded by CGSSA03_RS20905. MetaNetX MNXR70077.
- dGMP + H2O → Deoxyguanosine + phosphate in the cytosol. 5-Nucleotidase (dGMP) (EC 3.1.3.5, 3.1.3.89), encoded by CGSSA03_RS24145. Rhea 29382; KEGG R01968; MetaNetX MNXR102038.
- ATP + Deoxyguanosine → ADP + dGMP + H+ in the cytosol. ATP:Deoxyguanosine 5-Phosphotransferase (EC 2.7.1.113), encoded by (CGSSA03_RS27105 or CGSSA03_RS27100) and (CGSSA03_RS27105 or CGSSA03_RS27100). MetaNetX MNXR1527.

Genes: CGSSA03_RS19915, CGSSA03_RS20420, 543540.3.1434_17.peg, CGSSA03_RS23295, CGSSA03_RS20015, 543540.3.1603.peg, CGSSA03_RS27365, CGSSA03_RS22550, CGSSA03_RS25670, CGSSA03_RS27100, CGSSA03_RS27105, CGSSA03_RS16135, CGSSA03_RS27885, CGSSA03_RS27325, CGSSA03_RS26120, CGSSA03_RS28515, CGSSA03_RS27410, 543540.3.179.peg, 543540.3.1100_17.peg, CGSSA03_RS20905, 543540.3.1101_19.peg, CGSSA03_RS25615, 543540.3.1893_16.peg, CGSSA03_RS24145, CGSSA03_RS24575, CGSSA03_RS24580, CGSSA03_RS24570, CGSSA03_RS17265, 543540.3.1852_20.peg

Subsystem: Nucleotide interconversion